One subsystem of AGORA2 Enterococcus faecalis D32, a genome-scale metabolic model of Enterococcus faecalis D32, version 2.01: 6 reactions and 12 genes.

- glycochenodeoxycholate + Water → chenodeoxycholate + Glycine + proton in the extracellular space. Glycochenodeoxycholate hydrolysis by bile salt hydrolase (EC 3.5.1.24), encoded by 1206105.3.1859.peg or 1206105.3.1931.peg.
- glycocholate + Water → Cholate + Glycine + proton in the extracellular space. Glycocholate hydrolysis by bile salt hydrolase (EC 3.5.1.24), encoded by 1206105.3.1859.peg or 1206105.3.1931.peg.
- Glycodeoxycholic Acid + Water → deoxycholic acid + Glycine + proton in the extracellular space. Glycodeoxycholate hydrolysis by bile salt hydrolase (EC 3.5.1.24), encoded by WP_002391265.1 or WP_002365033.1 or EFD32_RS11595 or WP_002379907.1 or WP_002398986.1 or WP_049798605.1 or WP_010717114.1 or WP_049798611.1 or WP_002357562.1 or WP_002366997.1.
- Water + taurochenodeoxycholate → chenodeoxycholate + proton + Taurine in the extracellular space. Taurochenodeoxycholate hydrolysis by bile salt hydrolase (EC 3.5.1.24, EC 3.5.1.74), encoded by 1206105.3.1859.peg or 1206105.3.1931.peg.
- Water + taurocholate → Cholate + proton + Taurine in the extracellular space. Taurocholate hydrolysis by bile salt hydrolase (EC 3.5.1.24), encoded by 1206105.3.1859.peg or 1206105.3.1931.peg.
- Water + Taurodeoxycholic acid → deoxycholic acid + Taurine in the extracellular space. Taurodeoxycholate hydrolysis by bile salt hydrolase (EC 3.5.1.24), encoded by WP_002357562.1 or WP_002366997.1 or WP_049798611.1 or WP_010717114.1 or WP_002398986.1 or WP_049798605.1 or WP_002379907.1 or EFD32_RS11595 or WP_002365033.1 or WP_002391265.1.

Subsystem: Bile acid metabolism